Pathway: Glycerophospholipid metabolism - Yersinia pseudotuberculosis PB1/+ (serotype 1B)
KEGG pathway ypb00564
Organism: Yersinia pseudotuberculosis PB1/+ (serotype 1B) (Prokaryotes > Bacteria > Enterobacteria > Yersinia)
The steps and any description are KEGG's general ones. This genome's genes are matched to them by orthology.
Class: Metabolism > Lipid metabolism

Phosphatidylethanolamine (PE) biosynthesis, PA => PS => PE (module M00093, complete in this genome):
1) Phosphatidate => CDP-diacylglycerol. CTP + Phosphatidate <=> Diphosphate + CDP-diacylglycerol (R01799, EC 2.7.7.41). Catalysed by phosphatidate cytidylyltransferase: YPTS_1093, YPTS_3117.
2) CDP-diacylglycerol => Phosphatidylserine. CDP-diacylglycerol + L-Serine <=> CMP + Phosphatidylserine (R01800, EC 2.7.8.8). Catalysed by CDP-diacylglycerol---serine O-phosphatidyltransferase: YPTS_0892.
3) Phosphatidylserine => Phosphatidylethanolamine. Phosphatidylserine <=> Phosphatidylethanolamine + CO2 (R02055, EC 4.1.1.65). Catalysed by phosphatidylserine decarboxylase: YPTS_0442.

Further reactions:
- 1,2-Diacyl-sn-glycerol => Phosphatidate. ATP + 1,2-Diacyl-sn-glycerol <=> ADP + Phosphatidate (R02240, EC 2.7.1.107). Catalysed by diacylglycerol kinase (ATP): YPTS_0392.
- Phosphatidylcholine => 1-Acyl-sn-glycero-3-phosphocholine. Phosphatidylcholine + H2O <=> 1-Acyl-sn-glycero-3-phosphocholine + Fatty acid (R01315, EC 3.1.1.4). Catalysed by phospholipase A1/A2: YPTS_0216.
- Phosphatidylcholine => 2-Acyl-sn-glycero-3-phosphocholine. Phosphatidylcholine + H2O <=> 2-Acyl-sn-glycero-3-phosphocholine + Fatty acid (R01316, EC 3.1.1.32). Catalysed by phospholipase A1/A2: YPTS_0216.
- sn-Glycero-3-phosphocholine => sn-Glycerol 3-phosphate + Choline. sn-Glycero-3-phosphocholine + H2O <=> Choline + sn-Glycerol 3-phosphate (R01030, EC 3.1.4.46). Catalysed by glycerophosphoryl diester phosphodiesterase: YPTS_0223, YPTS_0258.
- sn-Glycerol 3-phosphate <=> Glycerone phosphate. sn-Glycerol 3-phosphate + NAD+ <=> Glycerone phosphate + NADH + H+ (R00842, EC 1.1.1.94). Catalysed by glycerol-3-phosphate dehydrogenase (NAD(P)+): YPTS_0066.
- 1-Acyl-sn-glycerol 3-phosphate => Phosphatidate. Phosphatidate + CoA <=> 1-Acyl-sn-glycerol 3-phosphate + Acyl-CoA (R02241, EC 2.3.1.51). Catalysed by 1-acyl-sn-glycerol-3-phosphate acyltransferase: YPTS_3532.
- sn-Glycerol 3-phosphate <=> Glycerone phosphate. sn-Glycerol 3-phosphate + NADP+ <=> Glycerone phosphate + NADPH + H+ (R00844, EC 1.1.1.94). Catalysed by glycerol-3-phosphate dehydrogenase (NAD(P)+): YPTS_0066.
- sn-Glycerol 3-phosphate <=> Glycerone phosphate. sn-Glycerol 3-phosphate + FAD <=> Glycerone phosphate + FADH2 (R00848, EC 1.1.5.3). Catalysed by glycerol-3-phosphate dehydrogenase: YPTS_0224, YPTS_3979; glycerol-3-phosphate dehydrogenase subunit B: YPTS_0225; glycerol-3-phosphate dehydrogenase subunit C: YPTS_0226.
- sn-Glycerol 3-phosphate => 1-Acyl-sn-glycerol 3-phosphate. sn-Glycerol 3-phosphate + Acyl-CoA <=> 1-Acyl-sn-glycerol 3-phosphate + CoA (R00851, EC 2.3.1.15). Catalysed by glycerol-3-phosphate O-acyltransferase: YPTS_0391.
- sn-Glycerol 3-phosphate => 1-Acyl-sn-glycerol 3-phosphate. Acyl phosphate + sn-Glycerol 3-phosphate <=> 1-Acyl-sn-glycerol 3-phosphate + Orthophosphate (R12241, EC 2.3.1.275). Catalysed by acyl phosphate:glycerol-3-phosphate acyltransferase: YPTS_3558.
- Phosphatidylserine => 2-Acyl-sn-glycero-3-phosphoserine. Phosphatidylserine + H2O <=> 2-Acyl-sn-glycero-3-phosphoserine + Fatty acid (R04034, EC 3.1.1.32). Catalysed by phospholipase A1/A2: YPTS_0216.
- Phosphatidylethanolamine => 1-Acyl-sn-glycero-3-phosphoethanolamine. Phosphatidylethanolamine + H2O <=> 1-Acyl-sn-glycero-3-phosphoethanolamine + Fatty acid (R02053, EC 3.1.1.4). Catalysed by phospholipase A1/A2: YPTS_0216.
- sn-Glycero-3-phosphoethanolamine => Ethanolamine + sn-Glycerol 3-phosphate. sn-Glycero-3-phosphoethanolamine + H2O <=> Ethanolamine + sn-Glycerol 3-phosphate (R01470, EC 3.1.4.46). Catalysed by glycerophosphoryl diester phosphodiesterase: YPTS_0223, YPTS_0258.
- Phosphatidylethanolamine => 2-Acyl-sn-glycero-3-phosphoethanolamine. Phosphatidylethanolamine + H2O <=> 2-Acyl-sn-glycero-3-phosphoethanolamine + Fatty acid (R02054, EC 3.1.1.32). Catalysed by phospholipase A1/A2: YPTS_0216.
- 2-Acyl-sn-glycero-3-phosphoethanolamine => Phosphatidylethanolamine. Acyl-[acyl-carrier protein] + 2-Acyl-sn-glycero-3-phosphoethanolamine <=> Acyl-carrier protein + Phosphatidylethanolamine (R04864, EC 2.3.1.40). Catalysed by acyl-[acyl-carrier-protein]-phospholipid O-acyltransferase / long-chain-fatty-acid--[acyl-carrier-protein] ligase: YPTS_3164.
- CDP-diacylglycerol => Phosphatidate. CDP-diacylglycerol + H2O <=> CMP + Phosphatidate (R01797, EC 3.6.1.26). Catalysed by CDP-diacylglycerol pyrophosphatase: YPTS_4041.
- CDP-diacylglycerol => Phosphatidylglycerophosphate. CDP-diacylglycerol + sn-Glycerol 3-phosphate <=> CMP + Phosphatidylglycerophosphate (R01801, EC 2.7.8.5). Catalysed by CDP-diacylglycerol---glycerol-3-phosphate 3-phosphatidyltransferase: YPTS_1869.
- Phosphatidylglycerophosphate => Phosphatidylglycerol. Phosphatidylglycerophosphate + H2O <=> Phosphatidylglycerol + Orthophosphate (R02029, EC 3.1.3.27). Catalysed by phosphatidylglycerophosphatase A: YPTS_0979; phosphatidylglycerophosphatase B: YPTS_2215; phosphatidylglycerophosphatase C: YPTS_2993.
- Phosphatidylglycerol => Cardiolipin. 2 Phosphatidylglycerol <=> Cardiolipin + Glycerol (R07390, EC 2.7.8.-). Catalysed by cardiolipin synthase A/B: YPTS_2180.

Other genes on the map:
- YPTS_0220: alpha/beta hydrolase fold protein [K01048; EC 3.1.1.5]

Compounds on the reference map, across all species:
Acyl-CoA; Acetaldehyde; sn-Glycerol 3-phosphate; Glycerone phosphate; Choline; Phosphatidylcholine; Ethanolamine; CDP-diacylglycerol; CDP-choline; Phosphatidylglycerol; Ethanolamine phosphate; Phosphatidylethanolamine; Phosphatidate; CDP-glycerol; CDP-ethanolamine; Choline phosphate; 1,2-Diacyl-sn-glycerol; sn-Glycero-3-phosphocholine; 1-Acyl-sn-glycerol 3-phosphate; 1-Phosphatidyl-D-myo-inositol; N-Methylethanolamine phosphate; sn-Glycero-3-phosphoethanolamine; Phosphatidyl-N-methylethanolamine; Acetylcholine; Phosphatidylserine; Acylglycerone phosphate; 1-Acylglycerophosphoinositol; L-Serine-phosphoethanolamine; Phosphatidylglycerophosphate; 2-Acyl-sn-glycerol 3-phosphate; 1-Acyl-sn-glycero-3-phosphocholine; 2-Acyl-sn-glycero-3-phosphocholine; Phosphatidyl-N-dimethylethanolamine; 1-Acyl-sn-glycero-3-phosphoethanolamine; 2-Acyl-sn-glycero-3-phosphoethanolamine; 2-Acyl-sn-glycero-3-phosphoserine; Aminoacyl-phosphatidylglycerol; Cardiolipin; Triethanolamine; Diethanolamine; Phosphodimethylethanolamine; 1-Acyl-sn-glycero-3-phosphoserine; 1-Acyl-sn-glycero-3-phosphoglycerol; Monolysocardiolipin; Diacylglycerylhomoserine; Diacylglyceryl-N,N,N-trimethylhomoserine

Modules complete in this genome:
- Phosphatidylethanolamine (PE) biosynthesis, PA => PS => PE (M00093)
